Cardiolipin Biosynthesis CL(18:4(6Z,9Z,12Z,15Z)/18:4(6Z,9Z,12Z,15Z)/20:4(5Z,8Z,11Z,14Z)/22:5(4Z,7Z,10Z,13Z,16Z)) (SMP0220159)

Organism: Homo sapiens
Category: Metabolite Pathway / Metabolic

Summary
Cardiolipin (CL) is an important component of the inner mitochondrial membrane where it constitutes about 20% of the total lipid composition. It is essential for the optimal function of numerous enzymes that are involved in mitochondrial energy metabolism (Wikipedia). Cardiolipin biosynthesis occurs mainly in the mitochondria, but there also exists an alternative synthesis route for CDP-diacylglycerol that takes place in the endoplasmic reticulum. This second route may supplement this pathway. All membrane-localized enzymes are coloured dark green in the image. First, dihydroxyacetone phosphate (or glycerone phosphate) from glycolysis is used by the cytosolic enzyme glycerol-3-phosphate dehydrogenase [NAD(+)] to synthesize sn-glycerol 3-phosphate. Second, the mitochondrial outer membrane enzyme glycerol-3-phosphate acyltransferase esterifies an acyl-group to the sn-1 position of sn-glycerol 3-phosphate to form 1-acyl-sn-glycerol 3-phosphate (lysophosphatidic acid or LPA). Third, the enzyme 1-acyl-sn-glycerol-3-phosphate acyltransferase converts LPA into phosphatidic acid (PA or 1,2-diacyl-sn-glycerol 3-phosphate) by esterifying an acyl-group to the sn-2 position of the glycerol backbone. PA is then transferred to the inner mitochondrial membrane to continue cardiolipin synthesis. Fourth, magnesium-dependent phosphatidate cytidylyltransferase catalyzes the conversion of PA into CDP-diacylglycerol. Fifth, CDP-diacylglycerol--glycerol-3-phosphate 3-phosphatidyltransferase synthesizes phosphatidylglycerophosphate (PGP). Sixth, phosphatidylglycerophosphatase and protein-tyrosine phosphatase dephosphorylates PGP to form phosphatidylglycerol (PG). Last, cardiolipin synthase catalyzes the synthesis of cardiolipin by transferring a phosphatidyl group from a second CDP-diacylglycerol to PG. It requires a divalent metal cation cofactor.

Proteins
Glycerol-3-phosphate dehydrogenase [NAD(+)], cytoplasmic (GPD1, P21695); 1-Acyl-sn-glycerol-3-phosphate acyltransferase epsilon (AGPAT5, Q9NUQ2); Phosphatidate cytidylyltransferase 2 (CDS2, O95674); CDP-diacylglycerol--glycerol-3-phosphate 3-phosphatidyltransferase, mitochondrial (PGS1, Q32NB8); Phosphatidylglycerophosphatase and protein-tyrosine phosphatase 1 (PTPMT1, Q8WUK0); Cardiolipin synthase (CRLS1, Q9UJA2); Glycerol-3-phosphate acyltransferase

Genes in the diagram
GPAM

Metabolites
CDP-DG(20:4(5Z,8Z,11Z,14Z)/22:5(4Z,7Z,10Z,13Z,16Z)); Coenzyme A; Cytidine monophosphate; Cytidine triphosphate; Dihydroxyacetone phosphate; Glycerol 3-phosphate; Hydrogen Ion; LysoPA(18:4(6Z,9Z,12Z,15Z)/0:0); NAD; NADH; PA(18:4(6Z,9Z,12Z,15Z)/18:4(6Z,9Z,12Z,15Z)); PG(16:0/16:0); Phosphate; Pyrophosphate; Stearidonoyl-CoA; Water

Reactions among these elements
1. Dihydroxyacetone phosphate + NADH => Glycerol 3-phosphate + NAD; catalysed by Glycerol-3-phosphate dehydrogenase [NAD(+)], cytoplasmic (GPD1)
2. Stearidonoyl-CoA + Glycerol 3-phosphate => Coenzyme A + LysoPA(18:4(6Z,9Z,12Z,15Z)/0:0); catalysed by Glycerol-3-phosphate acyltransferase (GPAM)
3. LysoPA(18:4(6Z,9Z,12Z,15Z)/0:0) + Stearidonoyl-CoA => Coenzyme A + PA(18:4(6Z,9Z,12Z,15Z)/18:4(6Z,9Z,12Z,15Z)); catalysed by 1-Acyl-sn-glycerol-3-phosphate acyltransferase epsilon

References
PMID 16678169, PMID 21173190, PMID 22409430, PMID 16460752, PMID 24549054, PMID 7772607, PMID 14702039, PMID 17974005